One subsystem of sinusoidal_pressure_Nc100_v3 (jingyayeah/multiscale-galactose), a genome-scale metabolic model of an organism or community that the file does not name: 1002 reactions (part 2 of 4).
The model file names no subsystems; reactions are grouped by the subsystem or pathway that their identifiers have in BiGG, VMH, KEGG or MetaCyc, so a group may be only a fragment of its pathway.

- [S63] substance S [[S63] sinusoid] <-> [S64] substance S [[S64] sinusoid]. [S63 <-> S64] diffusion S, no gene assigned.
- [S64] substance S [[S64] sinusoid] <-> [D64] substance S [[D64] disse]. [S64 <-> D64] diffusion S, no gene assigned.
- [D63] substance S [[D63] disse] <-> [D64] substance S [[D64] disse]. [D63 <-> D64] diffusion S, no gene assigned.
- [S64] substance S [[S64] sinusoid] -> [D64] substance S [[D64] disse]. [S64 -> D64] convection S, no gene assigned.
- [S62] substance S [[S62] sinusoid] <-> [S63] substance S [[S63] sinusoid]. [S62 <-> S63] diffusion S, no gene assigned.
- [S63] substance S [[S63] sinusoid] <-> [D63] substance S [[D63] disse]. [S63 <-> D63] diffusion S, no gene assigned.
- [D62] substance S [[D62] disse] <-> [D63] substance S [[D63] disse]. [D62 <-> D63] diffusion S, no gene assigned.
- [S63] substance S [[S63] sinusoid] -> [D63] substance S [[D63] disse]. [S63 -> D63] convection S, no gene assigned.
- [S61] substance S [[S61] sinusoid] <-> [S62] substance S [[S62] sinusoid]. [S61 <-> S62] diffusion S, no gene assigned.
- [S62] substance S [[S62] sinusoid] <-> [D62] substance S [[D62] disse]. [S62 <-> D62] diffusion S, no gene assigned.
- [D61] substance S [[D61] disse] <-> [D62] substance S [[D62] disse]. [D61 <-> D62] diffusion S, no gene assigned.
- [S62] substance S [[S62] sinusoid] -> [D62] substance S [[D62] disse]. [S62 -> D62] convection S, no gene assigned.
- [S60] substance S [[S60] sinusoid] <-> [S61] substance S [[S61] sinusoid]. [S60 <-> S61] diffusion S, no gene assigned.
- [S61] substance S [[S61] sinusoid] <-> [D61] substance S [[D61] disse]. [S61 <-> D61] diffusion S, no gene assigned.
- [D60] substance S [[D60] disse] <-> [D61] substance S [[D61] disse]. [D60 <-> D61] diffusion S, no gene assigned.
- [S61] substance S [[S61] sinusoid] -> [D61] substance S [[D61] disse]. [S61 -> D61] convection S, no gene assigned.
- [S59] substance S [[S59] sinusoid] <-> [S60] substance S [[S60] sinusoid]. [S59 <-> S60] diffusion S, no gene assigned.
- [S60] substance S [[S60] sinusoid] <-> [D60] substance S [[D60] disse]. [S60 <-> D60] diffusion S, no gene assigned.
- [D59] substance S [[D59] disse] <-> [D60] substance S [[D60] disse]. [D59 <-> D60] diffusion S, no gene assigned.
- [S60] substance S [[S60] sinusoid] -> [D60] substance S [[D60] disse]. [S60 -> D60] convection S, no gene assigned.
- [S58] substance S [[S58] sinusoid] <-> [S59] substance S [[S59] sinusoid]. [S58 <-> S59] diffusion S, no gene assigned.
- [S59] substance S [[S59] sinusoid] <-> [D59] substance S [[D59] disse]. [S59 <-> D59] diffusion S, no gene assigned.
- [D58] substance S [[D58] disse] <-> [D59] substance S [[D59] disse]. [D58 <-> D59] diffusion S, no gene assigned.
- [S59] substance S [[S59] sinusoid] -> [D59] substance S [[D59] disse]. [S59 -> D59] convection S, no gene assigned.
- [S57] substance S [[S57] sinusoid] <-> [S58] substance S [[S58] sinusoid]. [S57 <-> S58] diffusion S, no gene assigned.
- [S58] substance S [[S58] sinusoid] <-> [D58] substance S [[D58] disse]. [S58 <-> D58] diffusion S, no gene assigned.
- [D57] substance S [[D57] disse] <-> [D58] substance S [[D58] disse]. [D57 <-> D58] diffusion S, no gene assigned.
- [S58] substance S [[S58] sinusoid] -> [D58] substance S [[D58] disse]. [S58 -> D58] convection S, no gene assigned.
- [S56] substance S [[S56] sinusoid] <-> [S57] substance S [[S57] sinusoid]. [S56 <-> S57] diffusion S, no gene assigned.
- [S57] substance S [[S57] sinusoid] <-> [D57] substance S [[D57] disse]. [S57 <-> D57] diffusion S, no gene assigned.
- [D56] substance S [[D56] disse] <-> [D57] substance S [[D57] disse]. [D56 <-> D57] diffusion S, no gene assigned.
- [S57] substance S [[S57] sinusoid] -> [D57] substance S [[D57] disse]. [S57 -> D57] convection S, no gene assigned.
- [S55] substance S [[S55] sinusoid] <-> [S56] substance S [[S56] sinusoid]. [S55 <-> S56] diffusion S, no gene assigned.
- [S56] substance S [[S56] sinusoid] <-> [D56] substance S [[D56] disse]. [S56 <-> D56] diffusion S, no gene assigned.
- [D55] substance S [[D55] disse] <-> [D56] substance S [[D56] disse]. [D55 <-> D56] diffusion S, no gene assigned.
- [S56] substance S [[S56] sinusoid] -> [D56] substance S [[D56] disse]. [S56 -> D56] convection S, no gene assigned.
- [S54] substance S [[S54] sinusoid] <-> [S55] substance S [[S55] sinusoid]. [S54 <-> S55] diffusion S, no gene assigned.
- [S55] substance S [[S55] sinusoid] <-> [D55] substance S [[D55] disse]. [S55 <-> D55] diffusion S, no gene assigned.
- [D54] substance S [[D54] disse] <-> [D55] substance S [[D55] disse]. [D54 <-> D55] diffusion S, no gene assigned.
- [S55] substance S [[S55] sinusoid] -> [D55] substance S [[D55] disse]. [S55 -> D55] convection S, no gene assigned.
- [S53] substance S [[S53] sinusoid] <-> [S54] substance S [[S54] sinusoid]. [S53 <-> S54] diffusion S, no gene assigned.
- [S54] substance S [[S54] sinusoid] <-> [D54] substance S [[D54] disse]. [S54 <-> D54] diffusion S, no gene assigned.
- [D53] substance S [[D53] disse] <-> [D54] substance S [[D54] disse]. [D53 <-> D54] diffusion S, no gene assigned.
- [S54] substance S [[S54] sinusoid] -> [D54] substance S [[D54] disse]. [S54 -> D54] convection S, no gene assigned.
- [S52] substance S [[S52] sinusoid] <-> [S53] substance S [[S53] sinusoid]. [S52 <-> S53] diffusion S, no gene assigned.
- [S53] substance S [[S53] sinusoid] <-> [D53] substance S [[D53] disse]. [S53 <-> D53] diffusion S, no gene assigned.
- [D52] substance S [[D52] disse] <-> [D53] substance S [[D53] disse]. [D52 <-> D53] diffusion S, no gene assigned.
- [S53] substance S [[S53] sinusoid] -> [D53] substance S [[D53] disse]. [S53 -> D53] convection S, no gene assigned.
- [S51] substance S [[S51] sinusoid] <-> [S52] substance S [[S52] sinusoid]. [S51 <-> S52] diffusion S, no gene assigned.
- [S52] substance S [[S52] sinusoid] <-> [D52] substance S [[D52] disse]. [S52 <-> D52] diffusion S, no gene assigned.
- [D51] substance S [[D51] disse] <-> [D52] substance S [[D52] disse]. [D51 <-> D52] diffusion S, no gene assigned.
- [S52] substance S [[S52] sinusoid] -> [D52] substance S [[D52] disse]. [S52 -> D52] convection S, no gene assigned.
- [S50] substance S [[S50] sinusoid] <-> [S51] substance S [[S51] sinusoid]. [S50 <-> S51] diffusion S, no gene assigned.
- [S51] substance S [[S51] sinusoid] <-> [D51] substance S [[D51] disse]. [S51 <-> D51] diffusion S, no gene assigned.
- [D50] substance S [[D50] disse] <-> [D51] substance S [[D51] disse]. [D50 <-> D51] diffusion S, no gene assigned.
- [S51] substance S [[S51] sinusoid] -> [D51] substance S [[D51] disse]. [S51 -> D51] convection S, no gene assigned.
- [S49] substance S [[S49] sinusoid] <-> [S50] substance S [[S50] sinusoid]. [S49 <-> S50] diffusion S, no gene assigned.
- [S50] substance S [[S50] sinusoid] <-> [D50] substance S [[D50] disse]. [S50 <-> D50] diffusion S, no gene assigned.
- [D49] substance S [[D49] disse] <-> [D50] substance S [[D50] disse]. [D49 <-> D50] diffusion S, no gene assigned.
- [S50] substance S [[S50] sinusoid] -> [D50] substance S [[D50] disse]. [S50 -> D50] convection S, no gene assigned.
- [S48] substance S [[S48] sinusoid] <-> [S49] substance S [[S49] sinusoid]. [S48 <-> S49] diffusion S, no gene assigned.
- [S49] substance S [[S49] sinusoid] <-> [D49] substance S [[D49] disse]. [S49 <-> D49] diffusion S, no gene assigned.
- [D48] substance S [[D48] disse] <-> [D49] substance S [[D49] disse]. [D48 <-> D49] diffusion S, no gene assigned.
- [S49] substance S [[S49] sinusoid] -> [D49] substance S [[D49] disse]. [S49 -> D49] convection S, no gene assigned.
- [S47] substance S [[S47] sinusoid] <-> [S48] substance S [[S48] sinusoid]. [S47 <-> S48] diffusion S, no gene assigned.
- [S48] substance S [[S48] sinusoid] <-> [D48] substance S [[D48] disse]. [S48 <-> D48] diffusion S, no gene assigned.
- [D47] substance S [[D47] disse] <-> [D48] substance S [[D48] disse]. [D47 <-> D48] diffusion S, no gene assigned.
- [S48] substance S [[S48] sinusoid] -> [D48] substance S [[D48] disse]. [S48 -> D48] convection S, no gene assigned.
- [S46] substance S [[S46] sinusoid] <-> [S47] substance S [[S47] sinusoid]. [S46 <-> S47] diffusion S, no gene assigned.
- [S47] substance S [[S47] sinusoid] <-> [D47] substance S [[D47] disse]. [S47 <-> D47] diffusion S, no gene assigned.
- [D46] substance S [[D46] disse] <-> [D47] substance S [[D47] disse]. [D46 <-> D47] diffusion S, no gene assigned.
- [S47] substance S [[S47] sinusoid] -> [D47] substance S [[D47] disse]. [S47 -> D47] convection S, no gene assigned.
- [S45] substance S [[S45] sinusoid] <-> [S46] substance S [[S46] sinusoid]. [S45 <-> S46] diffusion S, no gene assigned.
- [S46] substance S [[S46] sinusoid] <-> [D46] substance S [[D46] disse]. [S46 <-> D46] diffusion S, no gene assigned.
- [D45] substance S [[D45] disse] <-> [D46] substance S [[D46] disse]. [D45 <-> D46] diffusion S, no gene assigned.
- [S46] substance S [[S46] sinusoid] -> [D46] substance S [[D46] disse]. [S46 -> D46] convection S, no gene assigned.
- [S44] substance S [[S44] sinusoid] <-> [S45] substance S [[S45] sinusoid]. [S44 <-> S45] diffusion S, no gene assigned.
- [S45] substance S [[S45] sinusoid] <-> [D45] substance S [[D45] disse]. [S45 <-> D45] diffusion S, no gene assigned.
- [D44] substance S [[D44] disse] <-> [D45] substance S [[D45] disse]. [D44 <-> D45] diffusion S, no gene assigned.
- [S45] substance S [[S45] sinusoid] -> [D45] substance S [[D45] disse]. [S45 -> D45] convection S, no gene assigned.
- [S43] substance S [[S43] sinusoid] <-> [S44] substance S [[S44] sinusoid]. [S43 <-> S44] diffusion S, no gene assigned.
- [S44] substance S [[S44] sinusoid] <-> [D44] substance S [[D44] disse]. [S44 <-> D44] diffusion S, no gene assigned.
- [D43] substance S [[D43] disse] <-> [D44] substance S [[D44] disse]. [D43 <-> D44] diffusion S, no gene assigned.
- [S44] substance S [[S44] sinusoid] -> [D44] substance S [[D44] disse]. [S44 -> D44] convection S, no gene assigned.
- [S42] substance S [[S42] sinusoid] <-> [S43] substance S [[S43] sinusoid]. [S42 <-> S43] diffusion S, no gene assigned.
- [S43] substance S [[S43] sinusoid] <-> [D43] substance S [[D43] disse]. [S43 <-> D43] diffusion S, no gene assigned.
- [D42] substance S [[D42] disse] <-> [D43] substance S [[D43] disse]. [D42 <-> D43] diffusion S, no gene assigned.
- [S43] substance S [[S43] sinusoid] -> [D43] substance S [[D43] disse]. [S43 -> D43] convection S, no gene assigned.
- [S41] substance S [[S41] sinusoid] <-> [S42] substance S [[S42] sinusoid]. [S41 <-> S42] diffusion S, no gene assigned.
- [S42] substance S [[S42] sinusoid] <-> [D42] substance S [[D42] disse]. [S42 <-> D42] diffusion S, no gene assigned.
- [D41] substance S [[D41] disse] <-> [D42] substance S [[D42] disse]. [D41 <-> D42] diffusion S, no gene assigned.
- [S42] substance S [[S42] sinusoid] -> [D42] substance S [[D42] disse]. [S42 -> D42] convection S, no gene assigned.
- [S40] substance S [[S40] sinusoid] <-> [S41] substance S [[S41] sinusoid]. [S40 <-> S41] diffusion S, no gene assigned.
- [S41] substance S [[S41] sinusoid] <-> [D41] substance S [[D41] disse]. [S41 <-> D41] diffusion S, no gene assigned.
- [D40] substance S [[D40] disse] <-> [D41] substance S [[D41] disse]. [D40 <-> D41] diffusion S, no gene assigned.
- [S41] substance S [[S41] sinusoid] -> [D41] substance S [[D41] disse]. [S41 -> D41] convection S, no gene assigned.
- [S39] substance S [[S39] sinusoid] <-> [S40] substance S [[S40] sinusoid]. [S39 <-> S40] diffusion S, no gene assigned.
- [S40] substance S [[S40] sinusoid] <-> [D40] substance S [[D40] disse]. [S40 <-> D40] diffusion S, no gene assigned.
- [D39] substance S [[D39] disse] <-> [D40] substance S [[D40] disse]. [D39 <-> D40] diffusion S, no gene assigned.
- [S40] substance S [[S40] sinusoid] -> [D40] substance S [[D40] disse]. [S40 -> D40] convection S, no gene assigned.
- [S38] substance S [[S38] sinusoid] <-> [S39] substance S [[S39] sinusoid]. [S38 <-> S39] diffusion S, no gene assigned.
- [S39] substance S [[S39] sinusoid] <-> [D39] substance S [[D39] disse]. [S39 <-> D39] diffusion S, no gene assigned.
- [D38] substance S [[D38] disse] <-> [D39] substance S [[D39] disse]. [D38 <-> D39] diffusion S, no gene assigned.
- [S39] substance S [[S39] sinusoid] -> [D39] substance S [[D39] disse]. [S39 -> D39] convection S, no gene assigned.
- [S37] substance S [[S37] sinusoid] <-> [S38] substance S [[S38] sinusoid]. [S37 <-> S38] diffusion S, no gene assigned.
- [S38] substance S [[S38] sinusoid] <-> [D38] substance S [[D38] disse]. [S38 <-> D38] diffusion S, no gene assigned.
- [D37] substance S [[D37] disse] <-> [D38] substance S [[D38] disse]. [D37 <-> D38] diffusion S, no gene assigned.
- [S38] substance S [[S38] sinusoid] -> [D38] substance S [[D38] disse]. [S38 -> D38] convection S, no gene assigned.
- [S36] substance S [[S36] sinusoid] <-> [S37] substance S [[S37] sinusoid]. [S36 <-> S37] diffusion S, no gene assigned.
- [S37] substance S [[S37] sinusoid] <-> [D37] substance S [[D37] disse]. [S37 <-> D37] diffusion S, no gene assigned.
- [D36] substance S [[D36] disse] <-> [D37] substance S [[D37] disse]. [D36 <-> D37] diffusion S, no gene assigned.
- [S37] substance S [[S37] sinusoid] -> [D37] substance S [[D37] disse]. [S37 -> D37] convection S, no gene assigned.
- [S35] substance S [[S35] sinusoid] <-> [S36] substance S [[S36] sinusoid]. [S35 <-> S36] diffusion S, no gene assigned.
- [S36] substance S [[S36] sinusoid] <-> [D36] substance S [[D36] disse]. [S36 <-> D36] diffusion S, no gene assigned.
- [D35] substance S [[D35] disse] <-> [D36] substance S [[D36] disse]. [D35 <-> D36] diffusion S, no gene assigned.
- [S36] substance S [[S36] sinusoid] -> [D36] substance S [[D36] disse]. [S36 -> D36] convection S, no gene assigned.
- [S34] substance S [[S34] sinusoid] <-> [S35] substance S [[S35] sinusoid]. [S34 <-> S35] diffusion S, no gene assigned.
- [S35] substance S [[S35] sinusoid] <-> [D35] substance S [[D35] disse]. [S35 <-> D35] diffusion S, no gene assigned.
- [D34] substance S [[D34] disse] <-> [D35] substance S [[D35] disse]. [D34 <-> D35] diffusion S, no gene assigned.
- [S35] substance S [[S35] sinusoid] -> [D35] substance S [[D35] disse]. [S35 -> D35] convection S, no gene assigned.
- [S33] substance S [[S33] sinusoid] <-> [S34] substance S [[S34] sinusoid]. [S33 <-> S34] diffusion S, no gene assigned.
- [S34] substance S [[S34] sinusoid] <-> [D34] substance S [[D34] disse]. [S34 <-> D34] diffusion S, no gene assigned.
- [D33] substance S [[D33] disse] <-> [D34] substance S [[D34] disse]. [D33 <-> D34] diffusion S, no gene assigned.
- [S34] substance S [[S34] sinusoid] -> [D34] substance S [[D34] disse]. [S34 -> D34] convection S, no gene assigned.
- [S32] substance S [[S32] sinusoid] <-> [S33] substance S [[S33] sinusoid]. [S32 <-> S33] diffusion S, no gene assigned.
- [S33] substance S [[S33] sinusoid] <-> [D33] substance S [[D33] disse]. [S33 <-> D33] diffusion S, no gene assigned.
- [D32] substance S [[D32] disse] <-> [D33] substance S [[D33] disse]. [D32 <-> D33] diffusion S, no gene assigned.
- [S33] substance S [[S33] sinusoid] -> [D33] substance S [[D33] disse]. [S33 -> D33] convection S, no gene assigned.
- [S31] substance S [[S31] sinusoid] <-> [S32] substance S [[S32] sinusoid]. [S31 <-> S32] diffusion S, no gene assigned.
- [S32] substance S [[S32] sinusoid] <-> [D32] substance S [[D32] disse]. [S32 <-> D32] diffusion S, no gene assigned.
- [D31] substance S [[D31] disse] <-> [D32] substance S [[D32] disse]. [D31 <-> D32] diffusion S, no gene assigned.
- [S32] substance S [[S32] sinusoid] -> [D32] substance S [[D32] disse]. [S32 -> D32] convection S, no gene assigned.
- [S30] substance S [[S30] sinusoid] <-> [S31] substance S [[S31] sinusoid]. [S30 <-> S31] diffusion S, no gene assigned.
- [S31] substance S [[S31] sinusoid] <-> [D31] substance S [[D31] disse]. [S31 <-> D31] diffusion S, no gene assigned.
- [D30] substance S [[D30] disse] <-> [D31] substance S [[D31] disse]. [D30 <-> D31] diffusion S, no gene assigned.
- [S31] substance S [[S31] sinusoid] -> [D31] substance S [[D31] disse]. [S31 -> D31] convection S, no gene assigned.
- [S29] substance S [[S29] sinusoid] <-> [S30] substance S [[S30] sinusoid]. [S29 <-> S30] diffusion S, no gene assigned.
- [S30] substance S [[S30] sinusoid] <-> [D30] substance S [[D30] disse]. [S30 <-> D30] diffusion S, no gene assigned.
- [D29] substance S [[D29] disse] <-> [D30] substance S [[D30] disse]. [D29 <-> D30] diffusion S, no gene assigned.
- [S30] substance S [[S30] sinusoid] -> [D30] substance S [[D30] disse]. [S30 -> D30] convection S, no gene assigned.
- [S28] substance S [[S28] sinusoid] <-> [S29] substance S [[S29] sinusoid]. [S28 <-> S29] diffusion S, no gene assigned.
- [S29] substance S [[S29] sinusoid] <-> [D29] substance S [[D29] disse]. [S29 <-> D29] diffusion S, no gene assigned.
- [D28] substance S [[D28] disse] <-> [D29] substance S [[D29] disse]. [D28 <-> D29] diffusion S, no gene assigned.
- [S29] substance S [[S29] sinusoid] -> [D29] substance S [[D29] disse]. [S29 -> D29] convection S, no gene assigned.
- [S27] substance S [[S27] sinusoid] <-> [S28] substance S [[S28] sinusoid]. [S27 <-> S28] diffusion S, no gene assigned.
- [S28] substance S [[S28] sinusoid] <-> [D28] substance S [[D28] disse]. [S28 <-> D28] diffusion S, no gene assigned.
- [D27] substance S [[D27] disse] <-> [D28] substance S [[D28] disse]. [D27 <-> D28] diffusion S, no gene assigned.
- [S28] substance S [[S28] sinusoid] -> [D28] substance S [[D28] disse]. [S28 -> D28] convection S, no gene assigned.
- [S26] substance S [[S26] sinusoid] <-> [S27] substance S [[S27] sinusoid]. [S26 <-> S27] diffusion S, no gene assigned.
- [S27] substance S [[S27] sinusoid] <-> [D27] substance S [[D27] disse]. [S27 <-> D27] diffusion S, no gene assigned.
- [D26] substance S [[D26] disse] <-> [D27] substance S [[D27] disse]. [D26 <-> D27] diffusion S, no gene assigned.
- [S27] substance S [[S27] sinusoid] -> [D27] substance S [[D27] disse]. [S27 -> D27] convection S, no gene assigned.
- [S25] substance S [[S25] sinusoid] <-> [S26] substance S [[S26] sinusoid]. [S25 <-> S26] diffusion S, no gene assigned.
- [S26] substance S [[S26] sinusoid] <-> [D26] substance S [[D26] disse]. [S26 <-> D26] diffusion S, no gene assigned.
- [D25] substance S [[D25] disse] <-> [D26] substance S [[D26] disse]. [D25 <-> D26] diffusion S, no gene assigned.
- [S26] substance S [[S26] sinusoid] -> [D26] substance S [[D26] disse]. [S26 -> D26] convection S, no gene assigned.
- [S24] substance S [[S24] sinusoid] <-> [S25] substance S [[S25] sinusoid]. [S24 <-> S25] diffusion S, no gene assigned.
- [S25] substance S [[S25] sinusoid] <-> [D25] substance S [[D25] disse]. [S25 <-> D25] diffusion S, no gene assigned.
- [D24] substance S [[D24] disse] <-> [D25] substance S [[D25] disse]. [D24 <-> D25] diffusion S, no gene assigned.
- [S25] substance S [[S25] sinusoid] -> [D25] substance S [[D25] disse]. [S25 -> D25] convection S, no gene assigned.
- [S23] substance S [[S23] sinusoid] <-> [S24] substance S [[S24] sinusoid]. [S23 <-> S24] diffusion S, no gene assigned.
- [S24] substance S [[S24] sinusoid] <-> [D24] substance S [[D24] disse]. [S24 <-> D24] diffusion S, no gene assigned.
- [D23] substance S [[D23] disse] <-> [D24] substance S [[D24] disse]. [D23 <-> D24] diffusion S, no gene assigned.
- [S24] substance S [[S24] sinusoid] -> [D24] substance S [[D24] disse]. [S24 -> D24] convection S, no gene assigned.
- [S22] substance S [[S22] sinusoid] <-> [S23] substance S [[S23] sinusoid]. [S22 <-> S23] diffusion S, no gene assigned.
- [S23] substance S [[S23] sinusoid] <-> [D23] substance S [[D23] disse]. [S23 <-> D23] diffusion S, no gene assigned.
- [D22] substance S [[D22] disse] <-> [D23] substance S [[D23] disse]. [D22 <-> D23] diffusion S, no gene assigned.
- [S23] substance S [[S23] sinusoid] -> [D23] substance S [[D23] disse]. [S23 -> D23] convection S, no gene assigned.
- [S21] substance S [[S21] sinusoid] <-> [S22] substance S [[S22] sinusoid]. [S21 <-> S22] diffusion S, no gene assigned.
- [S22] substance S [[S22] sinusoid] <-> [D22] substance S [[D22] disse]. [S22 <-> D22] diffusion S, no gene assigned.
- [D21] substance S [[D21] disse] <-> [D22] substance S [[D22] disse]. [D21 <-> D22] diffusion S, no gene assigned.
- [S22] substance S [[S22] sinusoid] -> [D22] substance S [[D22] disse]. [S22 -> D22] convection S, no gene assigned.
- [S20] substance S [[S20] sinusoid] <-> [S21] substance S [[S21] sinusoid]. [S20 <-> S21] diffusion S, no gene assigned.
- [S21] substance S [[S21] sinusoid] <-> [D21] substance S [[D21] disse]. [S21 <-> D21] diffusion S, no gene assigned.
- [D20] substance S [[D20] disse] <-> [D21] substance S [[D21] disse]. [D20 <-> D21] diffusion S, no gene assigned.
- [S21] substance S [[S21] sinusoid] -> [D21] substance S [[D21] disse]. [S21 -> D21] convection S, no gene assigned.
- [S19] substance S [[S19] sinusoid] <-> [S20] substance S [[S20] sinusoid]. [S19 <-> S20] diffusion S, no gene assigned.
- [S20] substance S [[S20] sinusoid] <-> [D20] substance S [[D20] disse]. [S20 <-> D20] diffusion S, no gene assigned.
- [D19] substance S [[D19] disse] <-> [D20] substance S [[D20] disse]. [D19 <-> D20] diffusion S, no gene assigned.
- [S20] substance S [[S20] sinusoid] -> [D20] substance S [[D20] disse]. [S20 -> D20] convection S, no gene assigned.
- [S18] substance S [[S18] sinusoid] <-> [S19] substance S [[S19] sinusoid]. [S18 <-> S19] diffusion S, no gene assigned.
- [S19] substance S [[S19] sinusoid] <-> [D19] substance S [[D19] disse]. [S19 <-> D19] diffusion S, no gene assigned.
- [D18] substance S [[D18] disse] <-> [D19] substance S [[D19] disse]. [D18 <-> D19] diffusion S, no gene assigned.
- [S19] substance S [[S19] sinusoid] -> [D19] substance S [[D19] disse]. [S19 -> D19] convection S, no gene assigned.
- [S17] substance S [[S17] sinusoid] <-> [S18] substance S [[S18] sinusoid]. [S17 <-> S18] diffusion S, no gene assigned.
- [S18] substance S [[S18] sinusoid] <-> [D18] substance S [[D18] disse]. [S18 <-> D18] diffusion S, no gene assigned.
- [D17] substance S [[D17] disse] <-> [D18] substance S [[D18] disse]. [D17 <-> D18] diffusion S, no gene assigned.
- [S18] substance S [[S18] sinusoid] -> [D18] substance S [[D18] disse]. [S18 -> D18] convection S, no gene assigned.
- [S16] substance S [[S16] sinusoid] <-> [S17] substance S [[S17] sinusoid]. [S16 <-> S17] diffusion S, no gene assigned.
- [S17] substance S [[S17] sinusoid] <-> [D17] substance S [[D17] disse]. [S17 <-> D17] diffusion S, no gene assigned.
- [D16] substance S [[D16] disse] <-> [D17] substance S [[D17] disse]. [D16 <-> D17] diffusion S, no gene assigned.
- [S17] substance S [[S17] sinusoid] -> [D17] substance S [[D17] disse]. [S17 -> D17] convection S, no gene assigned.
- [S15] substance S [[S15] sinusoid] <-> [S16] substance S [[S16] sinusoid]. [S15 <-> S16] diffusion S, no gene assigned.
- [S16] substance S [[S16] sinusoid] <-> [D16] substance S [[D16] disse]. [S16 <-> D16] diffusion S, no gene assigned.
- [D15] substance S [[D15] disse] <-> [D16] substance S [[D16] disse]. [D15 <-> D16] diffusion S, no gene assigned.
- [S16] substance S [[S16] sinusoid] -> [D16] substance S [[D16] disse]. [S16 -> D16] convection S, no gene assigned.
- [S14] substance S [[S14] sinusoid] <-> [S15] substance S [[S15] sinusoid]. [S14 <-> S15] diffusion S, no gene assigned.
- [S15] substance S [[S15] sinusoid] <-> [D15] substance S [[D15] disse]. [S15 <-> D15] diffusion S, no gene assigned.
- [D14] substance S [[D14] disse] <-> [D15] substance S [[D15] disse]. [D14 <-> D15] diffusion S, no gene assigned.
- [S15] substance S [[S15] sinusoid] -> [D15] substance S [[D15] disse]. [S15 -> D15] convection S, no gene assigned.
- [S13] substance S [[S13] sinusoid] <-> [S14] substance S [[S14] sinusoid]. [S13 <-> S14] diffusion S, no gene assigned.
- [S14] substance S [[S14] sinusoid] <-> [D14] substance S [[D14] disse]. [S14 <-> D14] diffusion S, no gene assigned.
- [D13] substance S [[D13] disse] <-> [D14] substance S [[D14] disse]. [D13 <-> D14] diffusion S, no gene assigned.
- [S14] substance S [[S14] sinusoid] -> [D14] substance S [[D14] disse]. [S14 -> D14] convection S, no gene assigned.
- [S12] substance S [[S12] sinusoid] <-> [S13] substance S [[S13] sinusoid]. [S12 <-> S13] diffusion S, no gene assigned.
- [S13] substance S [[S13] sinusoid] <-> [D13] substance S [[D13] disse]. [S13 <-> D13] diffusion S, no gene assigned.
- [D12] substance S [[D12] disse] <-> [D13] substance S [[D13] disse]. [D12 <-> D13] diffusion S, no gene assigned.
- [S13] substance S [[S13] sinusoid] -> [D13] substance S [[D13] disse]. [S13 -> D13] convection S, no gene assigned.
- [S11] substance S [[S11] sinusoid] <-> [S12] substance S [[S12] sinusoid]. [S11 <-> S12] diffusion S, no gene assigned.
- [S12] substance S [[S12] sinusoid] <-> [D12] substance S [[D12] disse]. [S12 <-> D12] diffusion S, no gene assigned.
- [D11] substance S [[D11] disse] <-> [D12] substance S [[D12] disse]. [D11 <-> D12] diffusion S, no gene assigned.
- [S12] substance S [[S12] sinusoid] -> [D12] substance S [[D12] disse]. [S12 -> D12] convection S, no gene assigned.
- [S10] substance S [[S10] sinusoid] <-> [S11] substance S [[S11] sinusoid]. [S10 <-> S11] diffusion S, no gene assigned.
- [S11] substance S [[S11] sinusoid] <-> [D11] substance S [[D11] disse]. [S11 <-> D11] diffusion S, no gene assigned.
- [D10] substance S [[D10] disse] <-> [D11] substance S [[D11] disse]. [D10 <-> D11] diffusion S, no gene assigned.
- [S11] substance S [[S11] sinusoid] -> [D11] substance S [[D11] disse]. [S11 -> D11] convection S, no gene assigned.
- [S09] substance S [[S09] sinusoid] <-> [S10] substance S [[S10] sinusoid]. [S09 <-> S10] diffusion S, no gene assigned.
- [S10] substance S [[S10] sinusoid] <-> [D10] substance S [[D10] disse]. [S10 <-> D10] diffusion S, no gene assigned.
- [D09] substance S [[D09] disse] <-> [D10] substance S [[D10] disse]. [D09 <-> D10] diffusion S, no gene assigned.
- [S10] substance S [[S10] sinusoid] -> [D10] substance S [[D10] disse]. [S10 -> D10] convection S, no gene assigned.
- [S08] substance S [[S08] sinusoid] <-> [S09] substance S [[S09] sinusoid]. [S08 <-> S09] diffusion S, no gene assigned.
- [S09] substance S [[S09] sinusoid] <-> [D09] substance S [[D09] disse]. [S09 <-> D09] diffusion S, no gene assigned.
- [D08] substance S [[D08] disse] <-> [D09] substance S [[D09] disse]. [D08 <-> D09] diffusion S, no gene assigned.
- [S09] substance S [[S09] sinusoid] -> [D09] substance S [[D09] disse]. [S09 -> D09] convection S, no gene assigned.
- [S07] substance S [[S07] sinusoid] <-> [S08] substance S [[S08] sinusoid]. [S07 <-> S08] diffusion S, no gene assigned.
- [S08] substance S [[S08] sinusoid] <-> [D08] substance S [[D08] disse]. [S08 <-> D08] diffusion S, no gene assigned.
- [D07] substance S [[D07] disse] <-> [D08] substance S [[D08] disse]. [D07 <-> D08] diffusion S, no gene assigned.
- [S08] substance S [[S08] sinusoid] -> [D08] substance S [[D08] disse]. [S08 -> D08] convection S, no gene assigned.
- [S06] substance S [[S06] sinusoid] <-> [S07] substance S [[S07] sinusoid]. [S06 <-> S07] diffusion S, no gene assigned.
- [S07] substance S [[S07] sinusoid] <-> [D07] substance S [[D07] disse]. [S07 <-> D07] diffusion S, no gene assigned.
- [D06] substance S [[D06] disse] <-> [D07] substance S [[D07] disse]. [D06 <-> D07] diffusion S, no gene assigned.
- [S07] substance S [[S07] sinusoid] -> [D07] substance S [[D07] disse]. [S07 -> D07] convection S, no gene assigned.
- [S05] substance S [[S05] sinusoid] <-> [S06] substance S [[S06] sinusoid]. [S05 <-> S06] diffusion S, no gene assigned.
- [S06] substance S [[S06] sinusoid] <-> [D06] substance S [[D06] disse]. [S06 <-> D06] diffusion S, no gene assigned.
- [D05] substance S [[D05] disse] <-> [D06] substance S [[D06] disse]. [D05 <-> D06] diffusion S, no gene assigned.
- [S06] substance S [[S06] sinusoid] -> [D06] substance S [[D06] disse]. [S06 -> D06] convection S, no gene assigned.
- [S04] substance S [[S04] sinusoid] <-> [S05] substance S [[S05] sinusoid]. [S04 <-> S05] diffusion S, no gene assigned.
- [S05] substance S [[S05] sinusoid] <-> [D05] substance S [[D05] disse]. [S05 <-> D05] diffusion S, no gene assigned.
- [D04] substance S [[D04] disse] <-> [D05] substance S [[D05] disse]. [D04 <-> D05] diffusion S, no gene assigned.
- [S05] substance S [[S05] sinusoid] -> [D05] substance S [[D05] disse]. [S05 -> D05] convection S, no gene assigned.
- [S03] substance S [[S03] sinusoid] <-> [S04] substance S [[S04] sinusoid]. [S03 <-> S04] diffusion S, no gene assigned.
- [S04] substance S [[S04] sinusoid] <-> [D04] substance S [[D04] disse]. [S04 <-> D04] diffusion S, no gene assigned.
- [D03] substance S [[D03] disse] <-> [D04] substance S [[D04] disse]. [D03 <-> D04] diffusion S, no gene assigned.
- [S04] substance S [[S04] sinusoid] -> [D04] substance S [[D04] disse]. [S04 -> D04] convection S, no gene assigned.
- [S02] substance S [[S02] sinusoid] <-> [S03] substance S [[S03] sinusoid]. [S02 <-> S03] diffusion S, no gene assigned.
- [S03] substance S [[S03] sinusoid] <-> [D03] substance S [[D03] disse]. [S03 <-> D03] diffusion S, no gene assigned.
- [D02] substance S [[D02] disse] <-> [D03] substance S [[D03] disse]. [D02 <-> D03] diffusion S, no gene assigned.
- [S03] substance S [[S03] sinusoid] -> [D03] substance S [[D03] disse]. [S03 -> D03] convection S, no gene assigned.

Subsystem: Transport